TBhypometabat3838Balanced (celawson87/reverseEcology), a genome-scale metabolic model of an organism or community that the file does not name: subsystems with one or two reactions

1. ATP:D-xylulose 5-phosphotransferase, EC 2.7.1.17
   ATP + D-Lyxulose <=> D-Xylulose5-phosphate + ADP  (cytoplasm)
   Genes: kb|g.250090.CDS.75
Subsystem: Xylose utilization|Ribitol, Xylitol, Arabitol, Mannitol and Sorbitol utilization|Sugar utilization in Thermotogales

1. O-Acetyl-L-homoserine acetate-lyase (adding methanethiol), EC 2.5.1.49
   O-Acetyl-L-homoserine + H2S2O3 + trdrd => trdox + Homocysteine + Sulfite + Acetate  (cytoplasm)
   Genes: kb|g.250090.CDS.399
2. O-Acetyl-L-homoserine acetate-lyase (adding methanethiol), EC 2.5.1.49, 4.2.99.8, 4.2.99.10
   O-Acetyl-L-homoserine + H2S => Homocysteine + Acetate + H+  (cytoplasm)
   Genes: kb|g.250090.CDS.399
Subsystem: Sulfate assimilation|Methionine Biosynthesis

1. aminopeptidase
   H+ + H2O + met-L-ala-L <=> L-Methionine + L-Alanine  (cytoplasm)
   Genes: kb|g.250090.CDS.262
Subsystem: Dehydrogenase complexes|Protein degradation

1. Raffinose fructohydrolase, EC 3.2.1.26
   H2O + Melitose => Melibiose + D-Fructose  (cytoplasm)
   Genes: kb|g.250090.CDS.205 or kb|g.250090.CDS.204
2. Sucrose 6-phosphate fructohydrolase, EC 3.2.1.26
   H2O + 6-Phosphosucrose <=> D-Fructose + D-glucose-6-phosphate  (cytoplasm)
   Genes: kb|g.250090.CDS.205 or kb|g.250090.CDS.204
Subsystem: Fructooligosaccharides(FOS) and Raffinose Utilization|Sucrose utilization|Sucrose-specific PTS|Sucrose Metabolism

1. L-Histidinol-phosphate phosphohydrolase, EC 3.1.3.15
   H2O + L-histidinol-phosphate => H+ + Phosphate + L-Histidinol  (cytoplasm)
   Genes: kb|g.250090.CDS.132
Subsystem: Histidine Biosynthesis

1. (S)-malate:NAD+ oxidoreductase, EC 1.1.1.37
   L-Malate + NAD <=> H+ + Oxaloacetate + NADH  (cytoplasm)
   Genes: kb|g.250090.CDS.91
Subsystem: Glyoxylate bypass

1. 1-Deoxy-D-xylulose-5-phosphate pyruvate-lyase (carboxylating), EC 2.2.1.7
   H+ + Glyceraldehyde3-phosphate + Pyruvate => CO2 + 1-deoxy-D-xylulose5-phosphate  (cytoplasm)
   Genes: kb|g.250090.CDS.11
Subsystem: Nonmevalonate Branch of Isoprenoid Biosynthesis|Pyridoxin (Vitamin B6) Biosynthesis|Isoprenoid Biosynthesis

1. L-Proline:NAD+ 5-oxidoreductase, EC 1.5.1.2
   NAD + L-Proline <=> H+ + NADH + 1-Pyrroline-5-carboxylate  (cytoplasm)
   Genes: kb|g.250090.CDS.346
2. L-Proline:NADP+ 5-oxidoreductase, EC 1.5.1.2
   NADP + L-Proline <=> H+ + NADPH + 1-Pyrroline-5-carboxylate  (cytoplasm)
   Genes: kb|g.250090.CDS.346
Subsystem: Proline Synthesis|A Hypothetical Protein Related to Proline Metabolism|Proline, 4-hydroxyproline uptake and utilization

1. Orthophosphate-ABC transport, EC 3.6.3.27, 3.A.1.7.-, 7.3.2.1
   ATP [cytoplasm] + H2O [cytoplasm] + Phosphate [extracellular] <=> ADP [cytoplasm] + H+ [cytoplasm] + 2 Phosphate [cytoplasm]
   Genes: unknown genes and kb|g.250090.CDS.255
Subsystem: High affinity phosphate transporter and control of PHO regulon|P uptake (cyanobacteria)|Phosphate metabolism

1. O3-Acetyl-L-serine acetate-lyase (adding hydrogen sulfide), EC 2.5.1.47, 2.5.1.65, 4.2.99.8
   H2S + O-Acetyl-L-serine => Acetate + H+ + L-Cysteine  (cytoplasm)
   Genes: kb|g.250090.CDS.298
Subsystem: Cysteine Biosynthesis

1. L-Glutamate:ammonia ligase (ADP-forming), EC 6.3.1.2
   ATP + NH3 + L-Glutamate => ADP + H+ + Phosphate + L-Glutamine  (cytoplasm)
   Genes: kb|g.250090.CDS.310
Subsystem: Glutamine, Glutamate, Aspartate and Asparagine Biosynthesis

1. D-Glucose-6-phosphate:NADP+ 1-oxoreductase, EC 1.1.1.49
   NADP + D-glucose-6-phosphate <=> H+ + NADPH + 6-phospho-D-glucono-1-5-lactone  (cytoplasm)
   Genes: kb|g.250090.CDS.135
2. beta-D-Glucose-6-phosphate:NADP+ 1-oxoreductase, EC 1.1.1.49
   NADP + beta-D-Glucose 6-phosphate <=> H+ + NADPH + 6-phospho-D-glucono-1-5-lactone  (cytoplasm)
   Genes: kb|g.250090.CDS.135
Subsystem: Fermentations: Lactate|Pentose phosphate pathway|Sugar utilization in Thermotoga|Formaldehyde assimilation: Ribulose monophosphate pathway|Glycolysis and Gluconeogenesis|Entner-Doudoroff Pathway

1. Deoxyadenosine aminohydrolase, EC 3.5.4.4
   H+ + H2O + Deoxyadenosine => NH3 + Deoxyinosine  (cytoplasm)
   Genes: kb|g.250090.CDS.247
2. Adenosine aminohydrolase, EC 3.5.4.4
   H+ + H2O + Adenosine => NH3 + Inosine  (cytoplasm)
   Genes: kb|g.250090.CDS.247
Subsystem: Purine conversions|Menaquinone Biosynthesis via Futalosine

1. thiazole phosphate synthesis
   ATP + 1-deoxy-D-xylulose5-phosphate + L-Cysteine + L-Tyrosine => H2O + L-Alanine + CO2 + PPi + 4-Hydroxy-benzylalcohol + AMP + 4-Methyl-5--2-phosphoethyl-thiazole  (cytoplasm)
   Genes: kb|g.250090.CDS.60 and unknown gene and kb|g.250090.CDS.318 and unknown genes
Subsystem: Alanine biosynthesis|YgfZ|tRNA modification Bacteria|mcm5s2U biosynthesis in tRNA|Flavohaemoglobin|mnm5U34 biosynthesis bacteria|Fe-cluster assembly|tRNA modification yeast cytoplasmic|tRNA modification Archaea

1. sn-Glycerol ABC transport, EC 3.6.3.20, 7.6.2.j
   ATP [cytoplasm] + H2O [cytoplasm] + Glycerol-3-phosphate [extracellular] => ADP [cytoplasm] + H+ [cytoplasm] + Phosphate [cytoplasm] + Glycerol-3-phosphate [cytoplasm]
   Genes: kb|g.250090.CDS.89
Subsystem: Glycerol and Glycerol-3-phosphate Uptake and Utilization

1. potassium transport out via proton antiport, EC 2.A.37.-.-
   H+ [extracellular] + K+ [cytoplasm] <=> H+ [cytoplasm] + K+ [extracellular]
   Genes: kb|g.250090.CDS.8 or kb|g.250090.CDS.7
Subsystem: Hyperosmotic potassium uptake|Potassium homeostasis

1. cysteine synthase (Thiosulfate), EC 4.2.99.8, 2.5.1.47, 2.5.1.49
   H2S2O3 + trdrd + O-Acetyl-L-serine => trdox + Sulfite + Acetate + L-Cysteine  (cytoplasm)
   Genes: kb|g.250090.CDS.298
Subsystem: Methionine Biosynthesis|Cysteine Biosynthesis

1. L-Aspartic acid:oxygen oxidoreductase (deaminating), EC 1.4.3.2, 1.4.3.16
   H2O + L-Aspartate + O2 => Oxaloacetate + NH3 + H2O2  (cytoplasm)
   Genes: kb|g.250090.CDS.187
2. L-aspartate oxidase, EC 1.4.3.16
   L-Aspartate + O2 => H+ + H2O2 + Iminoaspartate  (cytoplasm)
   Genes: kb|g.250090.CDS.187
Subsystem: YgfZ|NAD and NADP cofactor biosynthesis global|NAD regulation

1. Orotidine-5'-phosphate carboxy-lyase, EC 4.1.1.23
   H+ + Orotidylic acid => CO2 + UMP  (cytoplasm)
   Genes: kb|g.250090.CDS.407
Subsystem: De Novo Pyrimidine Synthesis

1. 5-methyltetrahydrofolate:NADP+ oxidoreductase, EC 1.5.1.20, 1.7.99.5
   NADP + 5-Methyltetrahydrofolate <=> H+ + NADPH + 5-10-Methylenetetrahydrofolate  (cytoplasm)
   Genes: kb|g.250090.CDS.359
2. 5-methyltetrahydrofolate:NAD+ oxidoreductase, EC 1.5.1.20
   NAD + 5-Methyltetrahydrofolate <=> H+ + NADH + 5-10-Methylenetetrahydrofolate  (cytoplasm)
   Genes: kb|g.250090.CDS.359
Subsystem: YgfZ|Methionine Biosynthesis|5-FCL-like protein|Acetyl-CoA pathway of CO2 fixation|One-carbon metabolism by tetrahydropterines|Serine-glyoxylate cycle

1. S-(2-Hydroxyacyl)glutathione hydrolase, EC 3.1.2.6
   H2O + (R)-S-Lactoylglutathione => H+ + GSH + D-Lactate  (cytoplasm)
   Genes: kb|g.250090.CDS.283
Subsystem: Methylglyoxal Metabolism|Glutathione-regulated potassium-efflux system and associated functions|Cobalt-zinc-cadmium resistance|Glutathione: Non-redox reactions

1. succinate dehyrdogenase
   Ubiquinone-8 + FADH2 => FAD + Ubiquinol-8  (cytoplasm)
   Genes: kb|g.250090.CDS.211 and kb|g.250090.CDS.212
2. Succinate:(acceptor) oxidoreductase, EC 1.3.99.1
   Succinate + FAD => Fumarate + FADH2  (cytoplasm)
   Genes: kb|g.250090.CDS.211 and unknown gene and kb|g.250090.CDS.212
Subsystem: Succinate dehydrogenase

1. ATP:GTP 3'-pyrophosphotransferase, EC 2.7.6.5
   ATP + GTP <=> AMP + Guanosine 5'-triphosphate,3'-diphosphate  (cytoplasm)
   Genes: kb|g.250090.CDS.286
Subsystem: Stringent Response, (p)ppGpp metabolism

1. 5-Methyltetrahydrofolate:L-homocysteine S-methyltransferase, EC 2.1.1.13, 2.1.1.14
   Homocysteine + 5-Methyltetrahydrofolate <=> L-Methionine + Tetrahydrofolate  (cytoplasm)
   Genes: kb|g.250090.CDS.232
Subsystem: Methionine Biosynthesis|Carbon monoxide induced hydrogenase

1. ATP:riboflavin 5'-phosphotransferase, EC 2.7.1.26
   ATP + Riboflavin <=> ADP + FMN  (cytoplasm)
   Genes: kb|g.250090.CDS.224 and kb|g.250090.CDS.224
2. ATP:FMN adenylyltransferase, EC 2.7.7.2
   ATP + FMN => PPi + FAD  (cytoplasm)
   Genes: kb|g.250090.CDS.224 and kb|g.250090.CDS.224
Subsystem: riboflavin to FAD|Riboflavin, FMN and FAD metabolism

1. 2-Amino-4-hydroxy-6-hydroxymethyl-7,8-dihydropteridine:4-, EC 2.5.1.15
   6-hydroxymethyl dihydropterin + ABEE <=> H2O + Dihydropteroate  (cytoplasm)
   Genes: kb|g.250090.CDS.183
2. 2-Amino-4-hydroxy-6-hydroxymethyl-7,8-dihydropteridine-, EC 2.5.1.15
   ABEE + 2-Amino-4-hydroxy-6-hydroxymethyl-7-8-dihydropteridinediphosphate => PPi + Dihydropteroate  (cytoplasm)
   Genes: kb|g.250090.CDS.183
Subsystem: Folate Biosynthesis|Folate Biosynthesis (Phoenix Copy)|YgfZ

1. Farnesyl diphosphate:Isopentenyl diphosphate farnesyl transferase, EC 2.5.1.-
   Isopentenyldiphosphate + Farnesyldiphosphate => PPi + trans,trans,cis-Geranylgeranyl diphosphate  (cytoplasm)
   Genes: kb|g.250090.CDS.439
2. di-trans,poly-cis-Decaprenyl-diphosphate:isopentenyl-diphosphate, EC 2.5.1.31
   7 Isopentenyldiphosphate + trans,trans,cis-Geranylgeranyl diphosphate => 7 PPi + Bactoprenyl diphosphate  (cytoplasm)
   Genes: kb|g.250090.CDS.439
Subsystem: Polyprenyl Diphosphate Biosynthesis|Isoprenoid Biosynthesis

1. isocitrate hydro-lyase, EC 4.2.1.3
   Isocitrate <=> H2O + cis-Aconitate  (cytoplasm)
   Genes: unknown gene and kb|g.250090.CDS.10
Subsystem: Biogenesis of c-type cytochromes|YgfZ|TCA Cycle|Glyoxylate bypass|Homogentisate pathway of aromatic compound degradation|Glyoxylate Synthesis|Propionate-CoA to Succinate Module|Serine-glyoxylate cycle

1. (R)-Pantoate:beta-alanine ligase (AMP-forming), EC 6.3.2.1
   ATP + beta-Alanine + Pantoate => PPi + AMP + PAN  (cytoplasm)
   Genes: kb|g.250090.CDS.186
2. ATP:pantothenate 4'-phosphotransferase, EC 2.7.1.33
   ATP + PAN <=> ADP + 4-phosphopantothenate  (cytoplasm)
   Genes: kb|g.250090.CDS.189
Subsystem: Coenzyme A Biosynthesis

1. beta-D-Glucoside glucohydrolase, EC 3.2.1.21
   H2O + CELB => 2 beta-D-Glucose  (cytoplasm)
   Genes: kb|g.250090.CDS.68
Subsystem: Beta-Glucoside Metabolism

1. dUTP nucleotidohydrolase, EC 3.6.1.19, 3.6.1.23
   H2O + dUTP => PPi + dUMP  (cytoplasm)
   Genes: kb|g.250090.CDS.4
Subsystem: Folate Biosynthesis|Folate Biosynthesis (Phoenix Copy)|Nucleoside triphosphate pyrophosphohydrolase MazG

1. Cytidine aminohydrolase, EC 3.5.4.5
   H+ + H2O + Cytidine => NH3 + Uridine  (cytoplasm)
   Genes: kb|g.250090.CDS.249
2. Deoxycytidine aminohydrolase, EC 3.5.4.14, 3.5.4.5
   H+ + H2O + Deoxycytidine => NH3 + Deoxyuridine  (cytoplasm)
   Genes: kb|g.250090.CDS.249
Subsystem: Murein hydrolase regulation and cell death|tRNA modification Bacteria|pyrimidine conversions

1. rxn05144
   Glyceraldehyde3-phosphate + L-Glutamine + D-Ribulose5-phosphate => 2 H+ + 3 H2O + Phosphate + L-Glutamate + Pyridoxal phosphate  (cytoplasm)
   Genes: kb|g.250090.CDS.385
Subsystem: Pyridoxin (Vitamin B6) Biosynthesis

1. Prephenate hydro-lyase (decarboxylating), EC 4.2.1.51, 4.2.1.91
   H+ + Prephenate => H2O + CO2 + Phenylpyruvate  (cytoplasm)
   Genes: kb|g.250090.CDS.381
Subsystem: Phenylalanine and Tyrosine Branches from Chorismate

1. Chorismate pyruvate-lyase (amino-accepting), EC 4.1.3.27
   NH3 + Chorismate => H+ + H2O + Pyruvate + Anthranilate  (cytoplasm)
   Genes: kb|g.250090.CDS.384 and unknown gene
2. Chorismate pyruvate-lyase (amino-accepting), EC 4.1.3.27
   L-Glutamine + Chorismate => H+ + Pyruvate + L-Glutamate + Anthranilate  (cytoplasm)
   Genes: kb|g.250090.CDS.384 and unknown gene
Subsystem: Pseudomonas quinolone signal PQS|Chorismate: Intermediate for synthesis of PAPA antibiotics, PABA, anthranilate, 3-hydroxyanthranilate and more.|Tryptophan synthesis

1. 5,10-Methenyltetrahydrofolate 5-hydrolase(decyclizing), EC 3.5.4.9, 6.3.4.3
   H2O + 5-10-Methenyltetrahydrofolate <=> H+ + 10-Formyltetrahydrofolate  (cytoplasm)
   Genes: kb|g.250090.CDS.93 and kb|g.250090.CDS.93
Subsystem: Folate Biosynthesis|Folate Biosynthesis (Phoenix Copy)|5-FCL-like protein|One-carbon metabolism by tetrahydropterines|Serine-glyoxylate cycle

1. Uracil hydro-lyase (adding D-ribose 5-phosphate), EC 4.2.1.70
   Uracil + ribose-5-phosphate => H2O + Pseudouridine 5'-phosphate  (cytoplasm)
   Genes: (unknown gene and kb|g.250090.CDS.223) or unknown genes and kb|g.250090.CDS.444 and unknown gene and kb|g.250090.CDS.271)
Subsystem: Ribosome biogenesis bacterial|tRNA modification Bacteria|rRNA modification Bacteria

1. hydrogen peroxide reductase (thioredoxin), EC 1.11.1.-
   trdrd + H2O2 => trdox + 2 H2O  (cytoplasm)
   Genes: kb|g.250090.CDS.355
Subsystem: Glycine reductase, sarcosine reductase and betaine reductase

1. 1-Deoxy-D-xylulose-5-phosphate isomeroreductase, EC 1.1.1.267
   NADP + 2-C-methyl-D-erythritol4-phosphate <=> H+ + NADPH + 1-deoxy-D-xylulose5-phosphate  (cytoplasm)
   Genes: kb|g.250090.CDS.202
Subsystem: polyprenyl synthesis|Nonmevalonate Branch of Isoprenoid Biosynthesis|Isoprenoid Biosynthesis

1. Ammonia transport via diffusion
   NH3 [extracellular] <=> NH3 [cytoplasm]
   Genes: kb|g.250090.CDS.375
Subsystem: Ammonia assimilation

1. Phosphoenolpyruvate:3-phosphoshikimate, EC 2.5.1.19
   3-phosphoshikimate + Phosphoenolpyruvate <=> H+ + Phosphate + 5-O--1-Carboxyvinyl-3-phosphoshikimate  (cytoplasm)
   Genes: kb|g.250090.CDS.130
Subsystem: Common Pathway For Synthesis of Aromatic Compounds (DAHP synthase to chorismate)|Chorismate Synthesis

1. D-Glyceraldehyde-3-phosphate:NAD+ oxidoreductase(phosphorylating), EC 1.2.1.12, 1.2.1.13, 1.2.1.59
   Phosphate + NAD + Glyceraldehyde3-phosphate <=> NADH + 1,3-Bisphospho-D-glycerate  (cytoplasm)
   Genes: kb|g.250090.CDS.462
Subsystem: Glycolysis and Gluconeogenesis, including Archaeal enzymes|Calvin-Benson cycle

1. D-Xylose ketol-isomerase, EC 5.3.1.5
   Xylose <=> D-Lyxulose  (cytoplasm)
   Genes: kb|g.250090.CDS.76
2. xylose isomerase, EC 5.3.1.5
   D-Glucose <=> D-Fructose  (cytoplasm)
   Genes: kb|g.250090.CDS.76
Subsystem: Xylose utilization|Sugar utilization in Thermotogales

1. D-erythrose 4-phosphate:NAD+ oxidoreductase, EC 1.2.1.72
   H2O + NAD + D-Erythrose4-phosphate => 2 H+ + NADH + 4-Phosphoerythronate  (cytoplasm)
   Genes: kb|g.250090.CDS.462
Subsystem: Calvin-Benson cycle|Pyridoxin (Vitamin B6) Biosynthesis|Glutaredoxins|Redox-dependent regulation of nucleus processes|Glycolysis and Gluconeogenesis|Entner-Doudoroff Pathway

1. serine O-acetyltransferase, EC 2.3.1.30
   L-Serine + Acetyl-CoA => CoA + O-Acetyl-L-serine  (cytoplasm)
   Genes: kb|g.250090.CDS.297
Subsystem: Vibrio Polysaccharide (VPS) Biosynthesis|Methionine Biosynthesis|Cysteine Biosynthesis

1. Nicotinate D-ribonucleoside:orthophosphate ribosyltransferase, EC 2.4.2.1
   Phosphate + Nicotinate D-ribonucleoside <=> Ribose 1-phosphate + Niacin  (cytoplasm)
   Genes: kb|g.250090.CDS.245
2. N-Ribosylnicotinamide:orthophosphate ribosyltransferase, EC 2.4.2.1
   Phosphate + N-Ribosylnicotinamide <=> Ribose 1-phosphate + Nicotinamide  (cytoplasm)
   Genes: kb|g.250090.CDS.245
Subsystem: Deoxyribose and Deoxynucleoside Catabolism|Adenosyl nucleosidases|Purine conversions|pyrimidine conversions

1. Thymidine:orthophosphate deoxyribosyltransferase, EC 2.4.2.4
   H+ + Phosphate + Thymidine <=> deoxyribose-1-phosphate + Thymine  (cytoplasm)
   Genes: kb|g.250090.CDS.248
Subsystem: Deoxyribose and Deoxynucleoside Catabolism|pyrimidine conversions

1. Acetyl-CoA:L-homoserine O-acetyltransferase, EC 2.3.1.31
   Acetyl-CoA + L-Homoserine => CoA + O-Acetyl-L-homoserine  (cytoplasm)
   Genes: kb|g.250090.CDS.400
2. O-Succinyl-L-homoserine succinate-lyase (adding cysteine), EC 2.5.1.48, 4.2.99.9, 2.5.1.-
   H2S + O-Succinyl-L-homoserine => Homocysteine + H+ + Succinate  (cytoplasm)
   Genes: kb|g.250090.CDS.399
Subsystem: Methionine Biosynthesis

1. 5,10-methylenetetrahydrofolate:NADP+ oxidoreductase, EC 1.5.1.5
   NADP + 5-10-Methylenetetrahydrofolate <=> NADPH + 5-10-Methenyltetrahydrofolate  (cytoplasm)
   Genes: kb|g.250090.CDS.93 and kb|g.250090.CDS.93
Subsystem: One-carbon metabolism by tetrahydropterines|Serine-glyoxylate cycle

1. Acetyl-CoA:carbon-dioxide ligase (ADP-forming), EC 6.4.1.2
   Acetyl-CoA + Carboxybiotin-carboxyl-carrier protein => Malonyl-CoA + Holo-[carboxylase]  (cytoplasm)
   Genes: kb|g.250090.CDS.82 and kb|g.250090.CDS.82
Subsystem: Fatty Acid Biosynthesis FASII|Na+ translocating decarboxylases and related biotin-dependent enzymes

1. ATP:2-amino-4-hydroxy-6-hydroxymethyl-7,8-dihydropteridine, EC 2.7.6.3
   ATP + 6-hydroxymethyl dihydropterin <=> AMP + 2-Amino-4-hydroxy-6-hydroxymethyl-7-8-dihydropteridinediphosphate  (cytoplasm)
   Genes: kb|g.250090.CDS.185
Subsystem: Folate Biosynthesis|Folate Biosynthesis (Phoenix Copy)|YgfZ|Methanopterin biosynthesis2|Pterin metabolism 3

1. Succinate:CoA ligase (ADP-forming), EC 6.2.1.4, 6.2.1.5
   ATP + CoA + Succinate <=> ADP + Phosphate + Succinyl-CoA  (cytoplasm)
   Genes: kb|g.250090.CDS.98 and kb|g.250090.CDS.97
Subsystem: Dehydrogenase complexes|TCA Cycle|Serine-glyoxylate cycle

1. Acetyl-CoA:L-glutamate N-acetyltransferase, EC 2.3.1.1
   L-Glutamate + Acetyl-CoA => CoA + H+ + N-Acetyl-L-glutamate  (cytoplasm)
   Genes: kb|g.250090.CDS.191
Subsystem: Arginine Biosynthesis extended|Arginine Biosynthesis

1. Carbon-dioxide:L-glutamine amido-ligase (ADP-forming,, EC 6.3.5.5
   2 ATP + H2O + H2CO3 + L-Glutamine => 2 ADP + H+ + Phosphate + L-Glutamate + Carbamoylphosphate  (cytoplasm)
   Genes: unknown gene and kb|g.250090.CDS.404
Subsystem: De Novo Pyrimidine Synthesis|Macromolecular synthesis operon

1. L-Glutamate:tRNA(Glu) ligase (AMP-forming), EC 6.1.1.17, 6.1.1.24
   ATP + H+ + L-Glutamate + tRNA-Glu => PPi + AMP + L-Glutamyl-tRNA-Glu  (cytoplasm)
   Genes: kb|g.250090.CDS.453
Subsystem: Glu-tRNA(Gln) transamidation|tRNA aminoacylation|Heme and Siroheme Biosynthesis

1. 1L-myo-Inositol-1-phosphate lyase (isomerizing), EC 5.5.1.4
   Inositol 1-phosphate <=> D-glucose-6-phosphate  (cytoplasm)
   Genes: kb|g.250090.CDS.25
Subsystem: Di-Inositol-Phosphate biosynthesis

1. chorismate:L-glutamine aminotransferase, EC 2.6.1.85
   L-Glutamine + Chorismate <=> L-Glutamate + ADC  (cytoplasm)
   Genes: kb|g.250090.CDS.384 or kb|g.250090.CDS.384
Subsystem: Folate Biosynthesis|Folate Biosynthesis (Phoenix Copy)|Chorismate: Intermediate for synthesis of PAPA antibiotics, PABA, anthranilate, 3-hydroxyanthranilate and more.|Tryptophan synthesis

1. S-Adenosyl-L-homocysteine hydrolase, EC 3.3.1.1
   H2O + S-Adenosyl-homocysteine <=> Homocysteine + Adenosine  (cytoplasm)
   Genes: kb|g.250090.CDS.379
Subsystem: Methionine Biosynthesis|Methionine Degradation

1. 10-Formyltetrahydrofolate:5'-phosphoribosylglycinamide, EC 2.1.2.2
   10-Formyltetrahydrofolate + GAR <=> H+ + Tetrahydrofolate + N-Formyl-GAR  (cytoplasm)
   Genes: kb|g.250090.CDS.95
Subsystem: De Novo Purine Biosynthesis|Glutathione-regulated potassium-efflux system and associated functions

1. TRDR, EC 1.6.4.5, 1.8.1.9
   trdox + H+ + NADPH <=> trdrd + NADP  (cytoplasm)
   Genes: kb|g.250090.CDS.356
Subsystem: Thioredoxin-disulfide reductase|Glycine reductase, sarcosine reductase and betaine reductase|pyrimidine conversions|Wyeosine-MimG Biosynthesis

1. 4-aminobutanal:NAD+ 1-oxidoreductase, EC 1.2.1.19, 1.2.1.3
   H2O + NAD + 4-Aminobutanal => 2 H+ + NADH + GABA  (cytoplasm)
   Genes: kb|g.250090.CDS.412
Subsystem: Polyamine Metabolism|Putrescine utilization pathways

1. D-Xylose-ABC transport
   ATP [cytoplasm] + H2O [cytoplasm] + Xylose [extracellular] => ADP [cytoplasm] + H+ [cytoplasm] + Phosphate [cytoplasm] + Xylose [cytoplasm]
   Genes: kb|g.250090.CDS.72 and unknown gene and kb|g.250090.CDS.71
Subsystem: Xylose utilization

1. 6-Phospho-D-gluconate:NADP+ 2-oxidoreductase (decarboxylating), EC 1.1.1.44
   NADP + 6-Phospho-D-gluconate => NADPH + CO2 + D-Ribulose5-phosphate  (cytoplasm)
   Genes: kb|g.250090.CDS.136
Subsystem: Pentose phosphate pathway|D-gluconate and ketogluconates metabolism|Sugar utilization in Thermotoga|Formaldehyde assimilation: Ribulose monophosphate pathway|Entner-Doudoroff Pathway

1. 3-Hydroxy-L-kynurenine hydrolase, EC 3.7.1.3
   H2O + 3-Hydroxy-L-kynurenine => H+ + L-Alanine + 3-Hydroxyanthranilate  (cytoplasm)
   Genes: kb|g.250090.CDS.268
Subsystem: Pseudomonas quinolone signal PQS|NAD and NADP cofactor biosynthesis global|Tryptophan catabolism

1. Nicotinate-nucleotide:pyrophosphate phosphoribosyltransferase, EC 2.4.2.19
   CO2 + PPi + Nicotinate ribonucleotide => 2 H+ + PRPP + Quinolinate  (cytoplasm)
   Genes: kb|g.250090.CDS.188
Subsystem: NAD and NADP cofactor biosynthesis global|NAD regulation

1. Coproporphyrinogen:oxygen oxidoreductase(decarboxylating), EC 1.3.3.3
   2 H+ + O2 + CoproporphyrinogenIII <=> 2 H2O + 2 CO2 + ProtoporphyrinogenIX  (cytoplasm)
   Genes: kb|g.250090.CDS.122
Subsystem: Experimental tye|Heme and Siroheme Biosynthesis

1. biotin-carboxyl-carrier-protein:carbon-dioxide ligase (ADP-forming), EC 6.3.4.14
   ATP + H2CO3 + Holo-[carboxylase] <=> ADP + H+ + Phosphate + Carboxybiotin-carboxyl-carrier protein  (cytoplasm)
   Genes: kb|g.250090.CDS.85 and kb|g.250090.CDS.85 and unknown genes
Subsystem: Fatty Acid Biosynthesis FASII

1. D-Mannose 6-phosphate 1,6-phosphomutase, EC 5.4.2.8
   D-mannose-6-phosphate <=> D-Mannose1-phosphate  (cytoplasm)
   Genes: kb|g.250090.CDS.246
Subsystem: Alginate metabolism|Mannose Metabolism|Perosamine Synthesis Vibrio

1. ATP:3-phospho-D-glycerate 1-phosphotransferase, EC 2.7.2.3
   ATP + H+ + 3-Phosphoglycerate <=> ADP + 1,3-Bisphospho-D-glycerate  (cytoplasm)
   Genes: kb|g.250090.CDS.463
Subsystem: Glycolysis and Gluconeogenesis, including Archaeal enzymes|Calvin-Benson cycle|YgfZ|Glycolysis and Gluconeogenesis|Entner-Doudoroff Pathway

1. D-Glyceraldehyde-3-phosphate ketol-isomerase, EC 5.3.1.1
   Glyceraldehyde3-phosphate <=> Glycerone-phosphate  (cytoplasm)
   Genes: kb|g.250090.CDS.464
Subsystem: Glycolysis and Gluconeogenesis, including Archaeal enzymes|Calvin-Benson cycle|MLST|Dihydroxyacetone kinases|Glycolysis and Gluconeogenesis

1. L-O-Phosphoserine phosphohydrolase, EC 3.1.3.3
   H2O + phosphoserine => H+ + Phosphate + L-Serine  (cytoplasm)
   Genes: kb|g.250090.CDS.102
Subsystem: Glycine and Serine Utilization|Serine Biosynthesis

1. 6-Phospho-D-glucono-1,5-lactone lactonohydrolase, EC 3.1.1.31
   H2O + 6-phospho-D-glucono-1-5-lactone => H+ + 6-Phospho-D-gluconate  (cytoplasm)
   Genes: kb|g.250090.CDS.137
Subsystem: Pentose phosphate pathway|Sugar utilization in Thermotoga|Entner-Doudoroff Pathway

1. Agmatine amidinohydrolase, EC 3.5.3.11
   H2O + Agmatine => Urea + Putrescine  (cytoplasm)
   Genes: kb|g.250090.CDS.313
Subsystem: Polyamine Metabolism|Arginine and Ornithine Degradation

1. L-tryptophan:oxygen 2,3-oxidoreductase (decyclizing), EC 1.13.11.11, 1.13.11.52
   O2 + L-Tryptophan => N-Formylkynurenine  (cytoplasm)
   Genes: kb|g.250090.CDS.269
Subsystem: Pseudomonas quinolone signal PQS|NAD and NADP cofactor biosynthesis global